2,4,5-trichlorophenoxyacetate degradation in an organism or community that the file does not name
Subsystem of Rectum.out.p_ctg.gfa.seq.fa.len.circular.fa.047 (ParkinsonLab/ChickenGIT_modeling), a genome-scale metabolic model of an organism or community that the file does not name. It holds 3 reactions and 1 gene.

1. 3-oxoadipate:NAD+ oxidoreductase, EC 1.3.1.32
   H+ + NADH + Maleylacetate => NAD + 3-Oxoadipate  (cytosol)
   Genes: Rectum_out_p_ctg_gfa_seq_fa_len_circular_1582658_1584088

2. 3-oxoadipate:NADP+ oxidoreductase, EC 1.3.1.32
   H+ + NADPH + Maleylacetate => NADP + 3-Oxoadipate  (cytosol)
   Genes: Rectum_out_p_ctg_gfa_seq_fa_len_circular_1582658_1584088

3. maleylacetate reductase, EC 1.3.1.32
   H+ + NADH + 5-Methylmaleylacetate => NAD + 2-Methyl-3-oxoadipate  (cytosol)
   Genes: Rectum_out_p_ctg_gfa_seq_fa_len_circular_1582658_1584088